Gordonibacter_pamelaeae_7_10_1_bT_DSM_19378 (TobyL98/RP2_gutFBA): Terpenoid backbone biosynthesis
Organism: Gordonibacter pamelaeae
9 reactions and 8 genes.

1. Dehydrosqualene desaturase (EC 1.14.99.-) (DHSQLD)
   3 FAD + Dehydrosqualene -> 3 FADH2 + 4,4-Diaponeurosporene  (cytosol)
   Genes: 657308.3.peg.2573

2. 1-deoxy-D-xylulose 5-phosphate synthase (DXPS), EC 2.2.1.7
   H+ + pyruvate + Glyceraldehyde 3-phosphate -> CO2 + 1-deoxy-D-xylulose 5-phosphate  (cytosol)
   Genes: 657308.3.peg.336 and 657308.3.peg.337

3. 1-deoxy-D-xylulose reductoisomerase, reversible (DXPRIr)
   H+ + NADPH + 1-deoxy-D-xylulose 5-phosphate <-> NADP+ + 2-C-methyl-D-erythritol 4-phosphate  (cytosol)
   Genes: 657308.3.peg.349

4. 2-C-methyl-D-erythritol 4-phosphate cytidylyltransferase (MEPCT), EC 2.7.7.60
   H+ + CTP + 2-C-methyl-D-erythritol 4-phosphate -> Diphosphate + 4-(cytidine 5-diphospho)-2-C-methyl-D-erythritol  (cytosol)
   Genes: 657308.3.peg.277

5. 4-(cytidine 5-diphospho)-2-C-methyl-D-erythritol kinase (CDPMEK), EC 2.7.1.148
   ATP + 4-(cytidine 5-diphospho)-2-C-methyl-D-erythritol -> H+ + ADP + 2-phospho-4-(cytidine 5-diphospho)-2-C-methyl-D-erythritol  (cytosol)
   Genes: 657308.3.peg.783

6. 2-C-methyl-D-erythritol 2,4-cyclodiphosphate synthase (MECDPS), EC 4.6.1.12
   2-phospho-4-(cytidine 5-diphospho)-2-C-methyl-D-erythritol -> CMP + 2-C-methyl-D-erythritol 2,4-cyclodiphosphate  (cytosol)
   Genes: 657308.3.peg.276

7. 2C-methyl-D-erythritol 2,4 cyclodiphosphate dehydratase (MECDPDH2)
   NADH + 2-C-methyl-D-erythritol 2,4-cyclodiphosphate -> H2O + NAD+ + 1-hydroxy-2-methyl-2-(E)-butenyl 4-diphosphate  (cytosol)
   Genes: 657308.3.peg.347

8. 4-hydroxy-3-methylbut-2-enyl diphosphate reductase (NADP), reversible (DMPPS2r)
   H+ + NADPH + 1-hydroxy-2-methyl-2-(E)-butenyl 4-diphosphate <-> NADP+ + H2O + Dimethylallyl diphosphate  (cytosol)

9. 1-hydroxy-2-methyl-2-(E)-butenyl 4-diphosphate reductase (ipdp) (IPDPS), EC 1.17.1.2
   H+ + NADH + 1-hydroxy-2-methyl-2-(E)-butenyl 4-diphosphate -> H2O + NAD+ + Isopentenyl diphosphate  (cytosol)

Genes: 657308.3.peg.783, 657308.3.peg.2573, 657308.3.peg.349, 657308.3.peg.336, 657308.3.peg.337, 657308.3.peg.347, 657308.3.peg.276, 657308.3.peg.277